Limonene and pinene degradation in Staphylococcus lugdunensis HKU09-01
Subsystem of 698737.3 (emmamglass/PATHGENN), a genome-scale metabolic model of Staphylococcus lugdunensis HKU09-01. It holds 6 reactions and 10 genes.
The model file names no subsystems; reactions are grouped by the subsystem or pathway that their identifiers have in BiGG, VMH, KEGG or MetaCyc, so a group may be only a fragment of its pathway.
Identifiers like slg:SLGD_00902 are KEGG genes, often of other species, which seem to stand in for this genome's matching genes.

- Perillaldehyde + H2O + NAD <=> Perillic acid + NADH + 2 H+ in the cytosol. Aldehyde:NAD+ oxidoreductase (EC 1.2.1.3), encoded by slg:SLGD_00902 or slg:SLGD_00479 or slg:SLGD_01007.
- (4S,7R)-4-Isopropenyl-7-methyl-2-oxo-oxepanone + H2O => (3S)-6-Hydroxy-3-isopropenyl-heptanoate + H+ in the cytosol. 4-isopropenyl-7-methyloxepan-2-one lactonohydrolase (EC 3.1.1.83), encoded by mfj:MFLOJ_45320 or sez:Sez_0446 or kphy:AOZ06_24390 or seq:SZO_15360.
- (+)-Limonene + NADPH + O2 + H+ => Limonene oxide + H2O + NADP in the cytosol. limonene,NADPH:oxygen oxidoreductase (EC 1.14.13.107), encoded by gpo:GPOL_c09000 or sacg:FDZ84_00685 or nod:FOH10_22590.
- Limonene + NADH + O2 + H+ => (4S)-Limonene-1,2-epoxide + H2O + NAD in the cytosol. (S)-limonene,NADH:oxygen oxidoreductase (EC 1.14.13.107), encoded by gpo:GPOL_c09000 or sacg:FDZ84_00685 or nod:FOH10_22590.
- NADH + O2 + H+ + (+)-Limonene => H2O + NAD + Limonene oxide in the cytosol. Limonene 1,2-Monooxygenase (EC 1.14.13.107), encoded by gpo:GPOL_c09000 or sacg:FDZ84_00685 or nod:FOH10_22590.
- NADPH + O2 + H+ + Limonene => H2O + NADP + (4S)-Limonene-1,2-epoxide in the cytosol. (S)-limonene,NADPH:oxygen oxidoreductase (EC 1.14.13.107), encoded by gpo:GPOL_c09000 or sacg:FDZ84_00685 or nod:FOH10_22590.